Path2Models BMID000000140841: Riboflavin metabolism
Organism: Macrococcus caseolyticus (strain JCSC5402)
13 reactions and 12 genes.
The model assigns no subsystems; reactions are grouped by the KEGG pathway of their KEGG reaction, so a group may be only a fragment of its pathway. Arrows are two-way because the pipeline did not curate directions.

reaction | equation | compartment | EC | gene rule | PMID
MNXR55426_i: ATP:FMN adenylyltransferase | H(+) + ATP + flavin mononucleotide <-> diphosphate(3-) + FAD | intracellular | 2.7.7.2 | MCCL_0863 or MetaCyc_GI03_875_MONOMER | -
MNXR2835_i: GTP 7,8-8,9-dihydrolase (diphosphate-forming) | 3 H2O + GTP <-> 2 H(+) + diphosphate(3-) + formate + 2,5-diamino-4-hydroxy-6-(5-phosphonatoribosylamino)pyrimidine(3-) | intracellular | 3.5.4.25 | MCCL_1453 or MetaCyc_GI03_1466_MONOMER or MetaCyc_GI03_1897_MONOMER | -
MNXR1583_i: 2,5-Diamino-6-hydroxy-4-(5-phosphoribosylamino)-pyrimidine 2-aminohydrolase | H(+) + H2O + 2,5-diamino-4-hydroxy-6-(5-phosphonatoribosylamino)pyrimidine(3-) <-> NH4(+) + 5-amino-6-(5-phospho-D-ribosylamino)uracil | intracellular | 3.5.4.26 | MCCL_1455 or MetaCyc_GI03_1468_MONOMER | -
MNXR745_i: 5-amino-6-(5-phosphoribitylamino)uracil:NADP+ 1'-oxidoreductase | H(+) + 5-amino-6-(5-phospho-D-ribosylamino)uracil + NADPH <-> 5-amino-6-(5-phospho-D-ribitylamino)uracil + NADP(+) | intracellular | 1.1.1.193 | MCCL_1455 or MetaCyc_GI03_1468_MONOMER | -
MNXR4352_i: R07280 | 5-amino-6-(D-ribitylamino)uracil + phosphate <-> 5-amino-6-(5-phospho-D-ribitylamino)uracil + H2O | intracellular | 3.1.3.- | - | -
MNXR55424_i: FMNH2:NADP+ oxidoreductase | 2 H(+) + flavin mononucleotide + NADPH <-> FMNH2 + NADP(+) | intracellular | 1.5.1.-, 1.5.1.29, 1.5.1.38, 1.5.1.39 | MetaCyc_GI03_1599_MONOMER | -
MNXR55427_i: FMNH2:NAD+ oxidoreductase | 2 H(+) + NADH(2-) + flavin mononucleotide <-> FMNH2 + NAD(+) | intracellular | 1.5.1.-, 1.5.1.29, 1.5.1.39, 1.5.1.41, 1.5.1.42 | MetaCyc_GI03_251_MONOMER | -
MNXR55201_i: D-ribulose 5-phosphate formate-lyase (L-3,4-dihydroxybutan-2-one 4-phosphate-forming) | H(+) + 1-deoxy-L-glycero-tetrulose 4-phosphate + formate <-> D-ribulose 5-phosphate(2-) | intracellular | 4.1.99.12 | MCCL_1453 or MetaCyc_GI03_1466_MONOMER | -
MNXR55877_i: ATP:riboflavin 5'-phosphotransferase | H(+) + flavin mononucleotide + ADP <-> riboflavin + ATP | intracellular | 2.7.1.26 | MCCL_0863 or MetaCyc_GI03_875_MONOMER | -
MNXR4584_i: 6,7-Dimethyl-8-(1-D-ribityl)lumazine:6,7-dimethyl-8-(1-D-ribityl)lumazine 2,3-butanediyltransferase | H(+) + riboflavin + 5-amino-6-(D-ribitylamino)uracil <-> H(+) + 2 6,7-dimethyl-8-(1-D-ribityl)lumazine | intracellular | 2.5.1.9 | MCCL_1454 or MetaCyc_GI03_1465_MONOMER | -
MNXR55878_i: 5-amino-6-(D-ribitylamino)uracil butanedionetransferase | H(+) + 6,7-dimethyl-8-(1-D-ribityl)lumazine + 2 H2O + phosphate <-> H(+) + 1-deoxy-L-glycero-tetrulose 4-phosphate + 5-amino-6-(D-ribitylamino)uracil | intracellular | 2.5.1.78, 2.5.1.9 | MCCL_1452 or MetaCyc_GI03_1465_MONOMER | -
MNXR57281_i: CTP:riboflavin 5'-phosphotransferase | H(+) + CDP + flavin mononucleotide <-> riboflavin + CTP(3-) | intracellular | 2.7.1.161 | MCCL_0863 | -
MNXR57056_i: GTP 8,9-hydrolase (phosphate-forming) | 3 H2O + GTP <-> 2 H(+) + 2-amino-5-formylamino-6-(1-D-ribosylamino)pyrimidin-4(3H)-one 5'-phosphate + 2 phosphate | intracellular | 3.5.4.29 | MetaCyc_GI03_1897_MONOMER | -

Genes: MCCL_1453, MetaCyc_GI03_1466_MONOMER, MCCL_0863, MetaCyc_GI03_875_MONOMER, MetaCyc_GI03_1897_MONOMER, MCCL_1455, MetaCyc_GI03_1468_MONOMER, MCCL_1452, MetaCyc_GI03_1465_MONOMER, MCCL_1454, MetaCyc_GI03_1599_MONOMER, MetaCyc_GI03_251_MONOMER